Biosynthesis of secondary metabolites - Comamonas piscis
KEGG pathway cpis01110
Organism: Comamonas piscis (Prokaryotes > Bacteria > Betaproteobacteria > Comamonas)
Genes are placed on KEGG's reference pathway by orthology. The organism may not use every step.
Only part of this genome's gene assignments is listed here.
Class: Pathway map

[Valine/isoleucine biosynthesis, pyruvate => valine / 2-oxobutanoate => isoleucine (module M00019, complete in this genome)]
(1) Pyruvate <=> (S)-2-Acetolactate. (S)-2-Acetolactate + CO2 <=> 2 Pyruvate (R00226, EC 2.2.1.6). Catalysed by acetolactate synthase I/III small subunit: ilvN (HS961_09930).
(2) (S)-2-Acetolactate <=> 3-Hydroxy-3-methyl-2-oxobutanoic acid (R05071, EC 1.1.1.86). Catalysed by ketol-acid reductoisomerase: ilvC (HS961_09935).
(3) 3-Hydroxy-3-methyl-2-oxobutanoic acid <=> (R)-2,3-Dihydroxy-3-methylbutanoate. (R)-2,3-Dihydroxy-3-methylbutanoate + NADP+ <=> 3-Hydroxy-3-methyl-2-oxobutanoic acid + NADPH + H+ (R04440, EC 1.1.1.86). Catalysed by ketol-acid reductoisomerase: ilvC.
- Alternative to steps 2-3: (S)-2-Acetolactate => (R)-2,3-Dihydroxy-3-methylbutanoate. (R)-2,3-Dihydroxy-3-methylbutanoate + NADP+ <=> (S)-2-Acetolactate + NADPH + H+ (R04439, EC 1.1.1.86). Catalysed by ketol-acid reductoisomerase: ilvC.
(4) (R)-2,3-Dihydroxy-3-methylbutanoate <=> 3-Methyl-2-oxobutanoic acid. (R)-2,3-Dihydroxy-3-methylbutanoate <=> 3-Methyl-2-oxobutanoic acid + H2O (R04441, EC 4.2.1.9). Catalysed by dihydroxy-acid dehydratase: ilvD (HS961_08660).
(5) 3-Methyl-2-oxobutanoic acid <=> L-Valine. Reaction R01214.
(6) New starting compound: 2-Oxobutanoate <=> (S)-2-Aceto-2-hydroxybutanoate. Pyruvate + 2-Oxobutanoate <=> (S)-2-Aceto-2-hydroxybutanoate + CO2 (R08648, EC 2.2.1.6). Catalysed by acetolactate synthase I/III small subunit: ilvN.
(7) (S)-2-Aceto-2-hydroxybutanoate <=> (R)-3-Hydroxy-3-methyl-2-oxopentanoate (R05069, EC 1.1.1.86). Catalysed by ketol-acid reductoisomerase: ilvC.
(8) (R)-3-Hydroxy-3-methyl-2-oxopentanoate <=> (R)-2,3-Dihydroxy-3-methylpentanoate. (R)-2,3-Dihydroxy-3-methylpentanoate + NADP+ <=> (R)-3-Hydroxy-3-methyl-2-oxopentanoate + NADPH + H+ (R05068, EC 1.1.1.86). Catalysed by ketol-acid reductoisomerase: ilvC.
(9) (R)-2,3-Dihydroxy-3-methylpentanoate <=> (S)-3-Methyl-2-oxopentanoic acid. (R)-2,3-Dihydroxy-3-methylpentanoate <=> (S)-3-Methyl-2-oxopentanoic acid + H2O (R05070, EC 4.2.1.9). Catalysed by dihydroxy-acid dehydratase: ilvD.
(10) (S)-3-Methyl-2-oxopentanoic acid <=> L-Isoleucine. Reaction R02199.

[Shikimate pathway, phosphoenolpyruvate + erythrose-4P => chorismate (module M00022, complete in this genome)]
(1) Phosphoenolpyruvate + D-Erythrose 4-phosphate <=> 2-Dehydro-3-deoxy-D-arabino-heptonate 7-phosphate. Phosphoenolpyruvate + D-Erythrose 4-phosphate + H2O <=> 2-Dehydro-3-deoxy-D-arabino-heptonate 7-phosphate + Orthophosphate (R01826, EC 2.5.1.54). Catalysed by 3-deoxy-7-phosphoheptulonate synthase: HS961_21770.
(2) 2-Dehydro-3-deoxy-D-arabino-heptonate 7-phosphate <=> 3-Dehydroquinate. 2-Dehydro-3-deoxy-D-arabino-heptonate 7-phosphate <=> 3-Dehydroquinate + Orthophosphate (R03083, EC 4.2.3.4). Catalysed by 3-dehydroquinate synthase: aroB (HS961_21585).
(3) 3-Dehydroquinate <=> 3-Dehydroshikimate. 3-Dehydroquinate <=> 3-Dehydroshikimate + H2O (R03084, EC 4.2.1.10). Catalysed by 3-dehydroquinate dehydratase II: aroQ (HS961_09755).
(4) 3-Dehydroshikimate <=> Shikimate. Shikimate + NADP+ <=> 3-Dehydroshikimate + NADPH + H+ (R02413, EC 1.1.1.25). Catalysed by shikimate dehydrogenase: aroE (HS961_21800).
(5) Shikimate <=> Shikimate 3-phosphate. Reaction R02412.
(6) Shikimate 3-phosphate <=> 5-O-(1-Carboxyvinyl)-3-phosphoshikimate. Reaction R03460.
(7) 5-O-(1-Carboxyvinyl)-3-phosphoshikimate <=> Chorismate. 5-O-(1-Carboxyvinyl)-3-phosphoshikimate <=> Chorismate + Orthophosphate (R01714, EC 4.2.3.5). Catalysed by chorismate synthase: aroC (HS961_16525).

[Glyoxylate cycle (module M00012, complete in this genome)]
(1) Acetyl-CoA + Oxaloacetate <=> Citrate. Citrate + CoA <=> Acetyl-CoA + H2O + Oxaloacetate (R00351, EC 2.3.3.5). Catalysed by 2-methylcitrate synthase: prpC (HS961_11400).
(2) Citrate <=> cis-Aconitate. Citrate <=> cis-Aconitate + H2O (R01325, EC 4.2.1.3). Catalysed by aconitate hydratase 2 / 2-methylisocitrate dehydratase: acnB (HS961_09390).
(3) cis-Aconitate <=> Isocitrate. Isocitrate <=> cis-Aconitate + H2O (R01900, EC 4.2.1.3). Catalysed by aconitate hydratase 2 / 2-methylisocitrate dehydratase: acnB.
(4) Isocitrate <=> Glyoxylate. Isocitrate <=> Succinate + Glyoxylate (R00479, EC 4.1.3.1). Catalysed by isocitrate/methylisocitrate lyase: aceA (HS961_15960).
(5) Acetyl-CoA + Glyoxylate => (S)-Malate. Reaction R00472 or R00473 then R10612.
(6) (S)-Malate <=> Oxaloacetate. (S)-Malate + NAD+ <=> Oxaloacetate + NADH + H+ (R00342, EC 1.1.1.37). Catalysed by malate dehydrogenase: HS961_09370.

[Phenylalanine biosynthesis, chorismate => phenylpyruvate => phenylalanine (module M00024, complete in this genome)]
(1) Chorismate <=> Prephenate (R01715, EC 5.4.99.5). Catalysed by chorismate mutase / prephenate dehydratase: pheA (HS961_17440).
(2) Prephenate <=> Phenylpyruvate. Prephenate <=> Phenylpyruvate + H2O + CO2 (R01373, EC 4.2.1.51). Catalysed by chorismate mutase / prephenate dehydratase: pheA.
(3) Phenylpyruvate <=> L-Phenylalanine. L-Phenylalanine + 2-Oxoglutarate <=> Phenylpyruvate + L-Glutamate (R00694, EC 2.6.1.57). Catalysed by aromatic-amino-acid transaminase: HS961_14895.

[Leucine biosynthesis, 2-oxoisovalerate => 2-oxoisocaproate (module M00432, complete in this genome)]
(1) 3-Methyl-2-oxobutanoic acid + Acetyl-CoA <=> alpha-Isopropylmalate. Reaction R01213.
(2) alpha-Isopropylmalate <=> (2R,3S)-3-Isopropylmalate. alpha-Isopropylmalate <=> 2-Isopropylmaleate + H2O (R03968, EC 4.2.1.33). Catalysed by 3-isopropylmalate/(R)-2-methylmalate dehydratase large subunit: leuC (HS961_07810), leuC (HS961_18355); 3-isopropylmalate/(R)-2-methylmalate dehydratase small subunit: leuD (HS961_07800), leuD (HS961_18360). Then: (2R,3S)-3-Isopropylmalate <=> 2-Isopropylmaleate + H2O (R04001, EC 4.2.1.33). Catalysed by 3-isopropylmalate/(R)-2-methylmalate dehydratase large subunit: leuC; 3-isopropylmalate/(R)-2-methylmalate dehydratase small subunit: leuD.
(3) (2R,3S)-3-Isopropylmalate => 4-Methyl-2-oxopentanoate. (2R,3S)-3-Isopropylmalate + NAD+ <=> (2S)-2-Isopropyl-3-oxosuccinate + NADH + H+ (R04426, EC 1.1.1.85). Catalysed by 3-isopropylmalate dehydrogenase: leuB (HS961_07795). Then: 4-Methyl-2-oxopentanoate + CO2 <=> (2S)-2-Isopropyl-3-oxosuccinate (R01652). Non-enzymatic.

[dTDP-L-Rha biosynthesis, Glc-1P => dTDP-L-Rha (module M00793, complete in this genome)]
(1) D-Glucose 1-phosphate <=> dTDP-glucose. Reaction R02328.
(2) dTDP-glucose <=> dTDP-4-oxo-6-deoxy-D-glucose. dTDP-glucose <=> dTDP-4-oxo-6-deoxy-D-glucose + H2O (R06513, EC 4.2.1.46). Catalysed by dTDP-glucose 4,6-dehydratase: rfbB (HS961_22535).
(3) dTDP-4-oxo-6-deoxy-D-glucose <=> dTDP-4-dehydro-beta-L-rhamnose (R06514, EC 5.1.3.13). Catalysed by dTDP-4-dehydrorhamnose 3,5-epimerase: rfbC (HS961_22520).
(4) dTDP-4-dehydro-beta-L-rhamnose <=> dTDP-L-rhamnose. dTDP-L-rhamnose + NADP+ <=> dTDP-4-dehydro-beta-L-rhamnose + NADPH + H+ (R02777, EC 1.1.1.133). Catalysed by dTDP-4-dehydrorhamnose reductase: rfbD (HS961_22530).

[Lysine biosynthesis, DAP aminotransferase pathway, aspartate => lysine (module M00527, partly present)]
(1) L-Aspartate <=> 4-Phospho-L-aspartate. ATP + L-Aspartate <=> ADP + 4-Phospho-L-aspartate (R00480, EC 2.7.2.4). Catalysed by aspartate kinase: HS961_10275.
(2) 4-Phospho-L-aspartate <=> L-Aspartate 4-semialdehyde. L-Aspartate 4-semialdehyde + Orthophosphate + NADP+ <=> 4-Phospho-L-aspartate + NADPH + H+ (R02291, EC 1.2.1.11). Catalysed by aspartate-semialdehyde dehydrogenase: asd (HS961_07790).
(3) L-Aspartate 4-semialdehyde <=> (2S,4S)-4-Hydroxy-2,3,4,5-tetrahydrodipicolinate. Reaction R10147.
(4) (2S,4S)-4-Hydroxy-2,3,4,5-tetrahydrodipicolinate <=> 2,3,4,5-Tetrahydrodipicolinate. 2,3,4,5-Tetrahydrodipicolinate + NAD+ + H2O <=> (2S,4S)-4-Hydroxy-2,3,4,5-tetrahydrodipicolinate + NADH + H+ (R04198, EC 1.17.1.8). Catalysed by 4-hydroxy-tetrahydrodipicolinate reductase: dapB (HS961_00105). Alternatively: 2,3,4,5-Tetrahydrodipicolinate + NADP+ + H2O <=> (2S,4S)-4-Hydroxy-2,3,4,5-tetrahydrodipicolinate + NADPH + H+ (R04199, EC 1.17.1.8). Catalysed by 4-hydroxy-tetrahydrodipicolinate reductase: dapB.
(5) 2,3,4,5-Tetrahydrodipicolinate <=> LL-2,6-Diaminoheptanedioate. Reaction R07613.
(6) LL-2,6-Diaminoheptanedioate <=> meso-2,6-Diaminoheptanedioate (R02735, EC 5.1.1.7). Catalysed by diaminopimelate epimerase: dapF (HS961_22015).
(7) meso-2,6-Diaminoheptanedioate <=> L-Lysine. meso-2,6-Diaminoheptanedioate <=> L-Lysine + CO2 (R00451, EC 4.1.1.20). Catalysed by diaminopimelate decarboxylase: lysA (HS961_07475).

[Ornithine-ammonia cycle (module M00978, partly present)]
(1) Ammonia <=> L-Glutamine. Reaction R00253.
(2) L-Glutamine <=> Carbamoyl phosphate. 2 ATP + L-Glutamine + HCO3- + H2O <=> 2 ADP + Orthophosphate + L-Glutamate + Carbamoyl phosphate (R00575, EC 6.3.5.5). Catalysed by carbamoyl-phosphate synthase large subunit: carB (HS961_16365); carbamoyl-phosphate synthase small subunit: carA (HS961_16375).
(3) Carbamoyl phosphate <=> L-Citrulline. Carbamoyl phosphate + L-Ornithine <=> Orthophosphate + L-Citrulline (R01398, EC 2.1.3.3). Catalysed by ornithine carbamoyltransferase: argF (HS961_08800).
(4) L-Citrulline <=> N-(L-Arginino)succinate. ATP + L-Citrulline + L-Aspartate <=> AMP + Diphosphate + N-(L-Arginino)succinate (R01954, EC 6.3.4.5). Catalysed by argininosuccinate synthase: argG (HS961_15950).
(5) N-(L-Arginino)succinate <=> L-Arginine. N-(L-Arginino)succinate <=> Fumarate + L-Arginine (R01086, EC 4.3.2.1). Catalysed by argininosuccinate lyase: argH (HS961_19910).
(6) L-Arginine <=> CO2 + Ammonia. Reaction R13308.

[Further reactions]
- 3-Oxo-OPC8-CoA <=> OPC6-CoA. OPC6-CoA + Acetyl-CoA <=> CoA + 3-Oxo-OPC8-CoA (R07891, EC 2.3.1.16). Catalysed by acetyl-CoA acyltransferase: HS961_10920.
- 3-Oxo-OPC6-CoA <=> OPC4-CoA. OPC4-CoA + Acetyl-CoA <=> CoA + 3-Oxo-OPC6-CoA (R07895, EC 2.3.1.16). Catalysed by acetyl-CoA acyltransferase: HS961_10920.
- 3-Oxo-OPC4-CoA <=> (+)-7-Isojasmonic acid CoA. (+)-7-Isojasmonic acid CoA + Acetyl-CoA <=> CoA + 3-Oxo-OPC4-CoA (R07899, EC 2.3.1.16). Catalysed by acetyl-CoA acyltransferase: HS961_10920.
- Acetyl-CoA <=> Acetoacetyl-CoA. 2 Acetyl-CoA <=> CoA + Acetoacetyl-CoA (R00238, EC 2.3.1.16, 2.3.1.9). Catalysed by acetyl-CoA C-acetyltransferase: HS961_23435; acetyl-CoA acyltransferase: HS961_10920.
- Phosphoribosyl-AMP <=> 5-(5-Phospho-D-ribosylaminoformimino)-1-(5-phosphoribosyl)-imidazole-4-carboxamide. Phosphoribosyl-AMP + H2O <=> 5-(5-Phospho-D-ribosylaminoformimino)-1-(5-phosphoribosyl)-imidazole-4-carboxamide (R04037, EC 3.5.4.19). Catalysed by phosphoribosyl-AMP cyclohydrolase: hisI (HS961_21330).
- N-(5'-Phospho-D-1'-ribulosylformimino)-5-amino-1-(5''-phospho-D-ribosyl)-4-imidazolecarboxamide <=> D-erythro-1-(Imidazol-4-yl)glycerol 3-phosphate. N-(5'-Phospho-D-1'-ribulosylformimino)-5-amino-1-(5''-phospho-D-ribosyl)-4-imidazolecarboxamide + L-Glutamine <=> D-erythro-1-(Imidazol-4-yl)glycerol 3-phosphate + 1-(5'-Phosphoribosyl)-5-amino-4-imidazolecarboxamide + L-Glutamate (R04558, EC 4.3.2.10). Catalysed by imidazole glycerol-phosphate synthase subunit HisF: hisF (HS961_21340); imidazole glycerol-phosphate synthase subunit HisH: hisH (HS961_21355).
- L-Histidinol <=> L-Histidinal. L-Histidinol + NAD+ <=> L-Histidinal + NADH + H+ (R03012, EC 1.1.1.23). Catalysed by histidinol dehydrogenase: hisD (HS961_21390).
- L-Histidinal <=> L-Histidine. L-Histidinal + H2O + NAD+ <=> L-Histidine + NADH + H+ (R01163, EC 1.1.1.23). Catalysed by histidinol dehydrogenase: hisD.
- 5-Aminolevulinate <=> Porphobilinogen. 2 5-Aminolevulinate <=> Porphobilinogen + 2 H2O (R00036, EC 4.2.1.24). Catalysed by porphobilinogen synthase: hemB (HS961_00775).
- Porphobilinogen <=> Hydroxymethylbilane. 4 Porphobilinogen + H2O <=> Hydroxymethylbilane + 4 Ammonia (R00084, EC 2.5.1.61). Catalysed by hydroxymethylbilane synthase: hemC (HS961_17730).
- Coproporphyrinogen III <=> Protoporphyrinogen IX. Coproporphyrinogen III + Oxygen <=> Protoporphyrinogen IX + 2 CO2 + 2 H2O (R03220, EC 1.3.3.3). Catalysed by coproporphyrinogen III oxidase: hemF (HS961_13600).
- Coproporphyrinogen III <=> Protoporphyrinogen IX. Coproporphyrinogen III + 2 S-Adenosyl-L-methionine <=> Protoporphyrinogen IX + 2 CO2 + 2 L-Methionine + 2 5'-Deoxyadenosine (R06895, EC 1.3.98.3). Catalysed by oxygen-independent coproporphyrinogen III oxidase: hemN (HS961_18745).
- Glycolate + Oxygen <=> Glyoxylate + Hydrogen peroxide (R00475, EC 1.1.3.15). Catalysed by glycolate dehydrogenase FAD-binding subunit: glcE (HS961_01395); glycolate dehydrogenase iron-sulfur subunit: glcF (HS961_01390).
- Glyoxylate + L-Glutamate <=> 2-Oxoglutarate + Glycine. Glycine + 2-Oxoglutarate <=> Glyoxylate + L-Glutamate (R00372, EC 2.6.1.-). Catalysed by 2-aminoadipate transaminase: HS961_18640.
- Glycine <=> Ammonia. Glycine + Tetrahydrofolate + NAD+ <=> 5,10-Methylenetetrahydrofolate + Ammonia + CO2 + NADH + H+ (R01221, EC 1.4.1.27). Catalysed by glycine cleavage system P protein (glycine dehydrogenase): gcvP (HS961_16050); dihydrolipoyl dehydrogenase: lpdA (HS961_13300), lpdA (HS961_14015); glycine cleavage system T protein (aminomethyltransferase): gcvT (HS961_16040); glycine cleavage system H protein: gcvH (HS961_16045).
- GTP <=> 2,5-Diamino-6-(5-phospho-D-ribosylamino)pyrimidin-4(3H)-one. GTP + 4 H2O <=> Formate + 2,5-Diamino-6-(5-phospho-D-ribosylamino)pyrimidin-4(3H)-one + 2 Orthophosphate (R00425, EC 3.5.4.25). Catalysed by 3,4-dihydroxy 2-butanone 4-phosphate synthase / GTP cyclohydrolase II: ribB (HS961_17570).
- 2,5-Diamino-6-(5-phospho-D-ribosylamino)pyrimidin-4(3H)-one <=> 5-Amino-6-(5'-phosphoribosylamino)uracil. 2,5-Diamino-6-(5-phospho-D-ribosylamino)pyrimidin-4(3H)-one + H2O <=> 5-Amino-6-(5'-phosphoribosylamino)uracil + Ammonia (R03459, EC 3.5.4.26). Catalysed by diaminohydroxyphosphoribosylaminopyrimidine deaminase / 5-amino-6-(5-phosphoribosylamino)uracil reductase: ribD (HS961_07990).
- 5-Amino-6-(5'-phosphoribosylamino)uracil <=> 5-Amino-6-(5'-phospho-D-ribitylamino)uracil. 5-Amino-6-(5'-phospho-D-ribitylamino)uracil + NADP+ <=> 5-Amino-6-(5'-phosphoribosylamino)uracil + NADPH + H+ (R03458, EC 1.1.1.193). Catalysed by diaminohydroxyphosphoribosylaminopyrimidine deaminase / 5-amino-6-(5-phosphoribosylamino)uracil reductase: ribD.
- D-Ribulose 5-phosphate <=> L-3,4-Dihydroxybutan-2-one 4-phosphate. D-Ribulose 5-phosphate <=> L-3,4-Dihydroxybutan-2-one 4-phosphate + Formate (R07281, EC 4.1.99.12). Catalysed by 3,4-dihydroxy 2-butanone 4-phosphate synthase / GTP cyclohydrolase II: ribB.
- 4-Hydroxybenzoate + all-trans-Polyprenyl diphosphate <=> 4-Hydroxy-3-polyprenylbenzoate. all-trans-Polyprenyl diphosphate + 4-Hydroxybenzoate <=> 4-Hydroxy-3-polyprenylbenzoate + Diphosphate (R05000, EC 2.5.1.39). Catalysed by 4-hydroxybenzoate polyprenyltransferase: ubiA (HS961_22910).
- 2-Polyprenyl-6-hydroxyphenol <=> 2-Polyprenyl-6-methoxyphenol. 2-Polyprenyl-6-hydroxyphenol + S-Adenosyl-L-methionine <=> 2-Polyprenyl-6-methoxyphenol + S-Adenosyl-L-homocysteine (R08769, EC 2.1.1.222). Catalysed by 2-polyprenyl-6-hydroxyphenyl methylase / 3-demethylubiquinone-9 3-methyltransferase: ubiG (HS961_17420).
- 3-Demethylubiquinol <=> Ubiquinol. S-Adenosyl-L-methionine + 3-Demethylubiquinol <=> S-Adenosyl-L-homocysteine + Ubiquinol (R12657, EC 2.1.1.64). Catalysed by 2-polyprenyl-6-hydroxyphenyl methylase / 3-demethylubiquinone-9 3-methyltransferase: ubiG.
- 3,4-Dihydroxy-L-phenylalanine <=> 4,5-seco-Dopa. 3,4-Dihydroxy-L-phenylalanine + Oxygen <=> 4,5-seco-Dopa (R08836, EC 1.13.11.-). Catalysed by 4,5-DOPA dioxygenase extradiol: ygiD (HS961_20680).
- 4-(Cytidine 5'-diphospho)-2-C-methyl-D-erythritol <=> 2-Phospho-4-(cytidine 5'-diphospho)-2-C-methyl-D-erythritol. 4-(Cytidine 5'-diphospho)-2-C-methyl-D-erythritol + ATP <=> 2-Phospho-4-(cytidine 5'-diphospho)-2-C-methyl-D-erythritol + ADP (R05634, EC 2.7.1.148). Catalysed by 4-diphosphocytidyl-2-C-methyl-D-erythritol kinase: ispE (HS961_20915).
- 2-C-Methyl-D-erythritol 2,4-cyclodiphosphate <=> 1-Hydroxy-2-methyl-2-butenyl 4-diphosphate. 2-C-Methyl-D-erythritol 2,4-cyclodiphosphate + 2 Reduced ferredoxin <=> 1-Hydroxy-2-methyl-2-butenyl 4-diphosphate + H2O + 2 Oxidized ferredoxin (R08689, EC 1.17.7.1). Catalysed by (E)-4-hydroxy-3-methylbut-2-enyl-diphosphate synthase: ispG (HS961_11595).
- 2-C-Methyl-D-erythritol 2,4-cyclodiphosphate <=> 1-Hydroxy-2-methyl-2-butenyl 4-diphosphate. 1-Hydroxy-2-methyl-2-butenyl 4-diphosphate + H2O + Oxidized flavodoxin <=> 2-C-Methyl-D-erythritol 2,4-cyclodiphosphate + Reduced flavodoxin (R10859, EC 1.17.7.3). Catalysed by (E)-4-hydroxy-3-methylbut-2-enyl-diphosphate synthase: ispG.
- Uroporphyrinogen III <=> Precorrin 2. 2 S-Adenosyl-L-methionine + Uroporphyrinogen III <=> 2 S-Adenosyl-L-homocysteine + Precorrin 2 (R03194, EC 2.1.1.107). Catalysed by uroporphyrin-III C-methyltransferase: cobA (HS961_06245), cobA (HS961_09170).
- Anthraniloyl-CoA <=> 2-Methylquinolin-4-ol. Anthraniloyl-CoA + 2 Malonyl-CoA <=> 2-Methylquinolin-4-ol + 3 CO2 + 3 CoA (R12049, EC 2.3.1.-). Catalysed by acyl carrier protein: acpP (HS961_19750).
- Prephenate <=> L-Arogenate. Oxaloacetate + L-Arogenate <=> L-Aspartate + Prephenate (R01731, EC 2.6.1.57). Catalysed by aromatic-amino-acid transaminase: HS961_14895.
- L-Arogenate <=> L-Phenylalanine. L-Arogenate <=> L-Phenylalanine + H2O + CO2 (R00691, EC 4.2.1.51). Catalysed by chorismate mutase / prephenate dehydratase: pheA.
- O-Acetyl-L-serine + Hydrogen sulfide <=> L-Cysteine. O-Acetyl-L-serine + Hydrogen sulfide <=> L-Cysteine + Acetate (R00897, EC 2.5.1.47). Catalysed by cysteine synthase: cysK (HS961_22050).
- L-Glutamate + L-Cysteine => gamma-L-Glutamyl-L-cysteine. ATP + L-Glutamate + L-Cysteine <=> ADP + Orthophosphate + gamma-L-Glutamyl-L-cysteine (R00894, EC 6.3.2.2). Catalysed by glutamate---cysteine ligase: gshA (HS961_00040), gshA (HS961_17555).
- trans,trans-Farnesyl diphosphate <=> di-trans,poly-cis-Undecaprenyl diphosphate. trans,trans-Farnesyl diphosphate + 8 Isopentenyl diphosphate <=> di-trans,poly-cis-Undecaprenyl diphosphate + 8 Diphosphate (R06447, EC 2.5.1.31). Catalysed by undecaprenyl diphosphate synthase: uppS (HS961_16435).
- Acetyl-CoA <=> Malonyl-CoA. ATP + Acetyl-CoA + HCO3- <=> ADP + Orthophosphate + Malonyl-CoA (R00742, EC 6.4.1.2). Catalysed by acetyl-CoA carboxylase, biotin carboxylase subunit: accC (HS961_21740).
- Acetate <=> Acetyl-CoA. ATP + Acetate + CoA <=> AMP + Diphosphate + Acetyl-CoA (R00235, EC 6.2.1.1). Catalysed by acetyl-CoA synthetase: HS961_16815.
- Propanoyl-CoA + Acetyl-CoA <=> 2-Methylacetoacetyl-CoA. Propanoyl-CoA + Acetyl-CoA <=> CoA + 2-Methylacetoacetyl-CoA (R00927, EC 2.3.1.16). Catalysed by acetyl-CoA acyltransferase: HS961_10920.
- Acetaldehyde <=> Acetate. Acetaldehyde + NADP+ + H2O <=> Acetate + NADPH + H+ (R00711, EC 1.2.1.-). Catalysed by aldehyde dehydrogenase: HS961_22305.
- Malonyl-CoA <=> Dodecanoyl-[acyl-carrier protein]. Malonyl-CoA + Acetyl-CoA <=> Dodecanoyl-[acyl-carrier protein] (R11671). Catalysed by 3-oxoacyl-[acyl-carrier protein] reductase: HS961_19235, HS961_21550; enoyl-[acyl-carrier protein] reductase I: fabI (HS961_15765).
- Pyruvate <=> Phosphoenolpyruvate. ATP + Pyruvate <=> ADP + Phosphoenolpyruvate (R00200, EC 2.7.1.40). Catalysed by pyruvate kinase: pyk (HS961_04075).
- Pyruvate <=> Acetyl-CoA. Pyruvate + CoA + NAD+ <=> Acetyl-CoA + CO2 + NADH + H+ (R00209, EC 1.2.1.104). Catalysed by pyruvate dehydrogenase E1 component: aceE (HS961_14025), mdeB (HS961_22725); dihydrolipoyl dehydrogenase: lpdA; pyruvate dehydrogenase E2 component (dihydrolipoyllysine-residue acetyltransferase): aceF (HS961_14020).
- Sinapyl alcohol <=> Syringyl lignin (R03919, EC 1.11.1.21). Catalysed by catalase-peroxidase: katG (HS961_15000).
- L-Tyrosine <=> 3-(4-Hydroxyphenyl)pyruvate. L-Tyrosine + 2-Oxoglutarate <=> 3-(4-Hydroxyphenyl)pyruvate + L-Glutamate (R00734, EC 2.6.1.57). Catalysed by aromatic-amino-acid transaminase: HS961_14895.
- Coniferyl alcohol <=> Guaiacyl lignin (R02596, EC 1.11.1.21). Catalysed by catalase-peroxidase: katG.
- 4-Coumaryl alcohol <=> p-Hydroxyphenyl lignin (R04007, EC 1.11.1.21). Catalysed by catalase-peroxidase: katG.
- Dimethylallyl diphosphate <=> tRNA containing 6-isopentenyladenosine. Dimethylallyl diphosphate + tRNA adenine <=> Diphosphate + tRNA containing 6-isopentenyladenosine (R01122, EC 2.5.1.75). Catalysed by tRNA dimethylallyltransferase: miaA (HS961_09500).
- Menaquinone <=> Menaquinol. Menaquinone + H+ + NADH <=> Menaquinol + NAD+ (R02964, EC 1.6.5.2). Catalysed by NAD(P)H dehydrogenase (quinone): wrbA (HS961_16170).
- Phylloquinol <=> Phylloquinone. Phylloquinone + NADH + H+ <=> Phylloquinol + NAD+ (R03816, EC 1.6.5.2). Catalysed by NAD(P)H dehydrogenase (quinone): wrbA.
- L-Valine <=> 3-Methyl-2-oxobutanoic acid. L-Valine + Pyruvate <=> 3-Methyl-2-oxobutanoic acid + L-Alanine (R01215, EC 2.6.1.66). Catalysed by alanine-synthesizing transaminase: HS961_07900.
- 2-Oxoglutarate <=> Succinyl-CoA. 2-Oxoglutarate + CoA + NAD+ <=> Succinyl-CoA + CO2 + NADH + H+ (R08549, EC 1.2.1.105). Catalysed by dihydrolipoyl dehydrogenase: lpdA; 2-oxoglutarate dehydrogenase E2 component (dihydrolipoamide succinyltransferase): odhB (HS961_13290).
- L-Glutamate <=> N-Acetyl-L-glutamate. Acetyl-CoA + L-Glutamate <=> CoA + N-Acetyl-L-glutamate (R00259, EC 2.3.1.1). Catalysed by amino-acid N-acetyltransferase: argA (HS961_13170).
- N-Acetyl-L-glutamate <=> N-Acetyl-L-glutamate 5-phosphate. ATP + N-Acetyl-L-glutamate <=> ADP + N-Acetyl-L-glutamate 5-phosphate (R02649, EC 2.7.2.8). Catalysed by acetylglutamate kinase: argB (HS961_22400).
- Heme O <=> Heme A. Heme O + H2O + 2 Acceptor <=> Heme A + 2 Reduced acceptor (R07412, EC 1.17.99.9). Catalysed by heme a synthase: HS961_07255.
- L-Serine <=> O-Phospho-L-serine. O-Phospho-L-serine + H2O <=> L-Serine + Orthophosphate (R00582, EC 3.1.3.3). Catalysed by phosphoserine phosphatase: serB (HS961_09590).
- O-Phospho-L-serine <=> 3-Phosphonooxypyruvate. O-Phospho-L-serine + 2-Oxoglutarate <=> 3-Phosphonooxypyruvate + L-Glutamate (R04173, EC 2.6.1.52). Catalysed by phosphoserine aminotransferase: serC (HS961_17435).
- 2-(2'-Methylthio)ethylmalic acid <=> 3-(2'-Methylthio)ethylmalic acid (R08620, EC 4.2.1.170). Catalysed by 3-isopropylmalate/(R)-2-methylmalate dehydratase large subunit: leuC.
- 2-Phospho-D-glycerate <=> Phosphoenolpyruvate. 2-Phospho-D-glycerate <=> Phosphoenolpyruvate + H2O (R00658, EC 4.2.1.11). Catalysed by enolase 1/2/3: eno (HS961_12965).
- 2-Phospho-D-glycerate <=> 3-Phospho-D-glycerate (R01518, EC 5.4.2.11). Catalysed by 2,3-bisphosphoglycerate-dependent phosphoglycerate mutase: gpmA (HS961_07435).
- Ammonia <=> L-Glutamine. L-Glutamine + H2O <=> L-Glutamate + Ammonia (R00256, EC 6.3.5.5). Catalysed by carbamoyl-phosphate synthase large subunit: carB; carbamoyl-phosphate synthase small subunit: carA.
- L-Proline <=> (S)-1-Pyrroline-5-carboxylate. L-Proline + Quinone <=> (S)-1-Pyrroline-5-carboxylate + Hydroquinone (R01253, EC 1.5.5.2). Catalysed by RHH-type transcriptional regulator, proline utilization regulon repressor / proline dehydrogenase / delta 1-pyrroline-5-carboxylate dehydrogenase: putA (HS961_03245).
- ATP + Glycerol <=> ADP + sn-Glycerol 3-phosphate (R00847, EC 2.7.1.30). Catalysed by glycerol kinase: glpK (HS961_22875).
- Phosphatidylserine <=> Phosphatidylethanolamine. Phosphatidylserine <=> Phosphatidylethanolamine + CO2 (R02055, EC 4.1.1.65). Catalysed by phosphatidylserine decarboxylase: psd (HS961_14765).
- 1,2-Diacyl-sn-glycerol <=> Phosphatidate. ATP + 1,2-Diacyl-sn-glycerol <=> ADP + Phosphatidate (R02240, EC 2.7.1.107). Catalysed by diacylglycerol kinase (ATP): HS961_09900.
- ADP <=> ATP. ATP + NDP <=> ADP + Nucleoside triphosphate (R00331, EC 2.7.4.6). Catalysed by nucleoside-diphosphate kinase: ndk (HS961_11575).
- N-Acetyl-L-glutamate 5-semialdehyde <=> N-Acetyl-L-glutamate 5-phosphate. N-Acetyl-L-glutamate 5-semialdehyde + Orthophosphate + NADP+ <=> N-Acetyl-L-glutamate 5-phosphate + NADPH + H+ (R03443, EC 1.2.1.38). Catalysed by N-acetyl-gamma-glutamyl-phosphate reductase: argC (HS961_03690), argC (HS961_10650).
- sn-Glycerol 3-phosphate <=> Glycerone phosphate. sn-Glycerol 3-phosphate + NAD+ <=> Glycerone phosphate + NADH + H+ (R00842, EC 1.1.1.94). Catalysed by glycerol-3-phosphate dehydrogenase (NAD(P)+): HS961_07455.
- sn-Glycerol 3-phosphate <=> Glycerone phosphate. sn-Glycerol 3-phosphate + NADP+ <=> Glycerone phosphate + NADPH + H+ (R00844, EC 1.1.1.94). Catalysed by glycerol-3-phosphate dehydrogenase (NAD(P)+): HS961_07455.
- D-Glyceraldehyde 3-phosphate <=> 3-Phospho-D-glyceroyl phosphate. D-Glyceraldehyde 3-phosphate + Orthophosphate + NAD+ <=> 3-Phospho-D-glyceroyl phosphate + NADH + H+ (R01061, EC 1.2.1.12). Catalysed by glyceraldehyde 3-phosphate dehydrogenase (phosphorylating): gap (HS961_02790).
- D-Glyceraldehyde 3-phosphate + D-Fructose 6-phosphate <=> D-Erythrose 4-phosphate + D-Xylulose 5-phosphate. D-Fructose 6-phosphate + D-Glyceraldehyde 3-phosphate <=> D-Erythrose 4-phosphate + D-Xylulose 5-phosphate (R01067, EC 2.2.1.1). Catalysed by transketolase: tkt (HS961_02780).
- D-Glyceraldehyde 3-phosphate + Sedoheptulose 7-phosphate <=> D-Xylulose 5-phosphate + D-Ribose 5-phosphate. Sedoheptulose 7-phosphate + D-Glyceraldehyde 3-phosphate <=> D-Ribose 5-phosphate + D-Xylulose 5-phosphate (R01641, EC 2.2.1.1). Catalysed by transketolase: tkt.
- D-Ribose 5-phosphate <=> D-Ribulose 5-phosphate (R01056, EC 5.3.1.6). Catalysed by ribose 5-phosphate isomerase A: rpiA (HS961_14055).
- D-Glyceraldehyde 3-phosphate + Sedoheptulose 7-phosphate <=> D-Erythrose 4-phosphate + D-Fructose 6-phosphate. Sedoheptulose 7-phosphate + D-Glyceraldehyde 3-phosphate <=> D-Erythrose 4-phosphate + D-Fructose 6-phosphate (R08575, EC 2.2.1.2). Catalysed by transaldolase: tal (HS961_06500).
- D-Fructose 6-phosphate <=> D-Fructose 1,6-bisphosphate. D-Fructose 1,6-bisphosphate + H2O <=> D-Fructose 6-phosphate + Orthophosphate (R00762, EC 3.1.3.11). Catalysed by fructose-1,6-bisphosphatase I: HS961_12205.
- L-2-Aminoadipate <=> 2-Oxoadipate. L-2-Aminoadipate + 2-Oxoglutarate <=> 2-Oxoadipate + L-Glutamate (R01939, EC 2.6.1.39). Catalysed by 2-aminoadipate transaminase: HS961_18640.
- 2-Oxoadipate <=> Glutaryl-CoA. 2-Oxoadipate + CoA + NAD+ <=> Glutaryl-CoA + CO2 + NADH + H+ (R01933, EC 1.2.1.-). Catalysed by dihydrolipoyl dehydrogenase: lpdA; 2-oxoglutarate dehydrogenase E2 component (dihydrolipoamide succinyltransferase): odhB.
- S-Adenosyl-L-methionine <=> S-Adenosylmethioninamine. S-Adenosyl-L-methionine + H+ <=> S-Adenosylmethioninamine + CO2 (R00178, EC 4.1.1.50). Catalysed by S-adenosylmethionine decarboxylase: speD (HS961_23030).
- L-Arginine <=> Urea + L-Ornithine. L-Arginine + H2O <=> L-Ornithine + Urea (R00551, EC 3.5.3.1). Catalysed by arginase: rocF (HS961_14995).
- Propanoyl-CoA <=> (S)-Methylmalonyl-CoA. ATP + Propanoyl-CoA + HCO3- <=> ADP + Orthophosphate + (S)-Methylmalonyl-CoA (R01859, EC 6.4.1.3). Catalysed by propionyl-CoA carboxylase alpha subunit: accC (HS961_14270).
- (S)-Malate <=> Oxaloacetate. (S)-Malate + Quinone <=> Oxaloacetate + Hydroquinone (R00361, EC 1.1.5.4). Catalysed by malate dehydrogenase (quinone): mqo (HS961_20200).
- alpha-D-Glucose 6-phosphate <=> beta-D-Glucose 6-phosphate (R02739, EC 5.3.1.9). Catalysed by glucose-6-phosphate isomerase: pgi (HS961_06505).
- beta-D-Glucose 6-phosphate <=> D-Glucono-1,5-lactone 6-phosphate. beta-D-Glucose 6-phosphate + NADP+ <=> D-Glucono-1,5-lactone 6-phosphate + NADPH + H+ (R02736, EC 1.1.1.363, 1.1.1.49). Catalysed by glucose-6-phosphate 1-dehydrogenase: zwf (HS961_06495).
- beta-D-Glucose 6-phosphate <=> D-Glucono-1,5-lactone 6-phosphate. beta-D-Glucose 6-phosphate + NAD+ <=> D-Glucono-1,5-lactone 6-phosphate + NADH + H+ (R10907, EC 1.1.1.363). Catalysed by glucose-6-phosphate 1-dehydrogenase: zwf.
- alpha-D-Glucose 6-phosphate <=> beta-D-Fructose 6-phosphate (R02740, EC 5.3.1.9). Catalysed by glucose-6-phosphate isomerase: pgi.
- alpha-D-Glucose 6-phosphate <=> D-Fructose 6-phosphate (R13199, EC 5.3.1.9). Catalysed by glucose-6-phosphate isomerase: pgi.
- D-Glucose 6-phosphate <=> D-Fructose 6-phosphate (R00771, EC 5.3.1.9). Catalysed by glucose-6-phosphate isomerase: pgi.
- Succinate <=> Succinyl-CoA. ATP + Succinate + CoA <=> ADP + Orthophosphate + Succinyl-CoA (R00405, EC 6.2.1.5). Catalysed by succinyl-CoA synthetase alpha subunit: sucD (HS961_03700); succinyl-CoA synthetase beta subunit: sucC (HS961_03695).
- Succinate <=> Fumarate. Quinone + Succinate <=> Hydroquinone + Fumarate (R02164, EC 1.3.5.1). Catalysed by succinate dehydrogenase membrane anchor subunit: sdhD (HS961_09355).
- Penicillin <=> Penicilloic acid. Penicillin + H2O <=> Penicilloic acid (R06363, EC 3.5.2.6). Catalysed by beta-lactamase class A: bla (HS961_03440), bla (HS961_13165).
- Aminofructose 6-phosphate <=> Iminoerythrose 4-phosphate. Aminofructose 6-phosphate + D-Ribose 5-phosphate <=> Iminoerythrose 4-phosphate + Sedoheptulose 7-phosphate (R06590, EC 2.2.1.1). Catalysed by transketolase: tkt.
- IMP <=> 1-(5'-Phosphoribosyl)-5-formamido-4-imidazolecarboxamide. IMP + H2O <=> 1-(5'-Phosphoribosyl)-5-formamido-4-imidazolecarboxamide (R01127, EC 3.5.4.10). Catalysed by phosphoribosylaminoimidazolecarboxamide formyltransferase / IMP cyclohydrolase: purH (HS961_06825).
- Xanthosine 5'-phosphate <=> Xanthosine. Xanthosine 5'-phosphate + H2O <=> Xanthosine + Orthophosphate (R02719, EC 3.1.3.5). Catalysed by 5'/3'-nucleotidase: surE (HS961_11545).
- L-Asparagine <=> L-Aspartate. L-Asparagine + H2O <=> L-Aspartate + Ammonia (R00485, EC 3.5.1.1). Catalysed by L-asparaginase: HS961_12380.
- Sulfate <=> Adenylyl sulfate. ATP + Sulfate <=> Diphosphate + Adenylyl sulfate (R00529, EC 2.7.7.4). Catalysed by sulfate adenylyltransferase subunit 2: cysD (HS961_14635).
- 5-Phosphoribosylamine <=> 5-Phospho-alpha-D-ribose 1-diphosphate. 5-Phosphoribosylamine + Diphosphate + L-Glutamate <=> L-Glutamine + 5-Phospho-alpha-D-ribose 1-diphosphate + H2O (R01072, EC 2.4.2.14). Catalysed by amidophosphoribosyltransferase: purF (HS961_15915).
- Butanoyl-CoA <=> Crotonoyl-CoA. Butanoyl-CoA + FAD <=> FADH2 + Crotonoyl-CoA (R01175, EC 1.3.8.7). Catalysed by acyl-CoA dehydrogenase: HS961_10605, HS961_22670.
- (S)-2-Methylbutanoyl-CoA <=> 2-Methylbut-2-enoyl-CoA. (S)-2-Methylbutanoyl-CoA + Acceptor <=> 2-Methylbut-2-enoyl-CoA + Reduced acceptor (R03172, EC 1.3.8.7). Catalysed by acyl-CoA dehydrogenase: HS961_10605, HS961_22670.
- 5-Phosphoribosylamine <=> 5'-Phosphoribosylglycinamide. ATP + 5-Phosphoribosylamine + Glycine <=> ADP + Orthophosphate + 5'-Phosphoribosylglycinamide (R04144, EC 6.3.4.13). Catalysed by phosphoribosylamine---glycine ligase: purD (HS961_13595).
- 5'-Phosphoribosyl-N-formylglycinamide <=> 2-(Formamido)-N1-(5'-phosphoribosyl)acetamidine. ATP + 5'-Phosphoribosyl-N-formylglycinamide + L-Glutamine + H2O <=> ADP + Orthophosphate + 2-(Formamido)-N1-(5'-phosphoribosyl)acetamidine + L-Glutamate (R04463, EC 6.3.5.3). Catalysed by phosphoribosylformylglycinamidine synthase: purL (HS961_10015).
- 1-(5'-Phosphoribosyl)-5-amino-4-(N-succinocarboxamide)-imidazole <=> 1-(5'-Phosphoribosyl)-5-amino-4-imidazolecarboxamide. 1-(5'-Phosphoribosyl)-5-amino-4-(N-succinocarboxamide)-imidazole <=> Fumarate + 1-(5'-Phosphoribosyl)-5-amino-4-imidazolecarboxamide (R04559, EC 4.3.2.2). Catalysed by adenylosuccinate lyase: purB (HS961_03835).
- 1-(5'-Phosphoribosyl)-5-amino-4-imidazolecarboxamide <=> 1-(5'-Phosphoribosyl)-5-formamido-4-imidazolecarboxamide. 10-Formyltetrahydrofolate + 1-(5'-Phosphoribosyl)-5-amino-4-imidazolecarboxamide <=> Tetrahydrofolate + 1-(5'-Phosphoribosyl)-5-formamido-4-imidazolecarboxamide (R04560, EC 2.1.2.3). Catalysed by phosphoribosylaminoimidazolecarboxamide formyltransferase / IMP cyclohydrolase: purH.
- 2-Octaprenyl-3-methyl-5-hydroxy-6-methoxy-1,4-benzoquinone <=> Ubiquinone-8. 2-Octaprenyl-3-methyl-5-hydroxy-6-methoxy-1,4-benzoquinone + S-Adenosyl-L-methionine <=> Ubiquinone-8 + S-Adenosyl-L-homocysteine (R05614, EC 2.1.1.64). Catalysed by 2-polyprenyl-6-hydroxyphenyl methylase / 3-demethylubiquinone-9 3-methyltransferase: ubiG.
- UDP-glucose <=> D-Glucose 1-phosphate. UTP + D-Glucose 1-phosphate <=> Diphosphate + UDP-glucose (R00289, EC 2.7.7.9). Catalysed by UTP--glucose-1-phosphate uridylyltransferase: galU (HS961_17770).
- alpha,alpha'-Trehalose 6-phosphate <=> alpha,alpha-Trehalose. alpha,alpha'-Trehalose 6-phosphate + H2O <=> alpha,alpha-Trehalose + Orthophosphate (R02778, EC 3.1.3.12). Catalysed by trehalose 6-phosphate phosphatase: otsB (HS961_11245).
- Enzyme N6-(dihydrolipoyl)lysine + NAD+ <=> Enzyme N6-(lipoyl)lysine + NADH + H+ (R07618, EC 1.8.1.4). Catalysed by dihydrolipoyl dehydrogenase: lpdA.

[Other genes on the map]
- plsX (HS961_19770): phosphate acyltransferase [K03621; EC 2.3.1.274]

[Modules complete in this genome]
- Valine/isoleucine biosynthesis, pyruvate => valine / 2-oxobutanoate => isoleucine (M00019)
- Cysteine biosynthesis, serine => cysteine (M00021)
- Shikimate pathway, phosphoenolpyruvate + erythrose-4P => chorismate (M00022)
- Phenylalanine biosynthesis, chorismate => phenylpyruvate => phenylalanine (M00024)
- Riboflavin biosynthesis, plants and bacteria, GTP => riboflavin/FMN/FAD (M00125)
- Histidine biosynthesis, PRPP => histidine (M00026)
- Glyoxylate cycle (M00012)
- Heme biosynthesis, plants and bacteria, glutamate => heme (M00121)
- Leucine biosynthesis, 2-oxoisovalerate => 2-oxoisocaproate (M00432)
- dTDP-L-Rha biosynthesis, Glc-1P => dTDP-L-Rha (M00793)
